Cell Envelope Biosynthesis in Acinetobacter baumannii AYE
Subsystem of iCN652 (dxg-9527/mqc), a genome-scale metabolic model of Acinetobacter baumannii AYE. It holds 24 reactions and 21 genes.
The model file names no subsystems; reactions are grouped by the subsystem or pathway that their identifiers have in BiGG, VMH, KEGG or MetaCyc, so a group may be only a fragment of its pathway.

1. UTP-glucose-1-phosphate uridylyltransferase (irreversible), EC 2.7.7.64, 2.7.7.9
   D-Glucose 1-phosphate + H+ + UTP C9H11N2O15P3 ⇌ Diphosphate + UDPglucose  (cytosol)
   Genes: ABAYE3803

2. UDPglucose 6-dehydrogenase, EC 1.1.1.22
   H2O + 2 NAD+ + UDPglucose ⇌ 3 H+ + 2 NADH + UDP-D-glucuronate  (cytosol)
   Genes: ABAYE3802

3. Glutamine-fructose-6-phosphate transaminase, EC 2.6.1.16
   D-Fructose 6-phosphate + L-Glutamine → D-Glucosamine 6-phosphate + L-Glutamate  (cytosol)
   Genes: ABAYE0089

4. Phosphoglucosamine mutase, EC 5.4.2.10
   D-Glucosamine 1-phosphate ⇌ D-Glucosamine 6-phosphate  (cytosol)
   Genes: ABAYE0167

5. Glutamate racemase, EC 5.1.1.3
   D-Glutamate ⇌ L-Glutamate  (cytosol)
   Genes: ABAYE0082 or ABAYE3395

6. Glucosamine-1-phosphate N-acetyltransferase, EC 2.3.1.157, 2.3.1.4
   Acetyl-CoA + D-Glucosamine 1-phosphate → N-Acetyl-D-glucosamine 1-phosphate + CoA + H+  (cytosol)
   Genes: ABAYE0090

7. UDP-N-acetylglucosamine diphosphorylase, EC 2.7.7.23
   N-Acetyl-D-glucosamine 1-phosphate + H+ + UTP C9H11N2O15P3 ⇌ Diphosphate + UDP-N-acetyl-D-glucosamine  (cytosol)
   Genes: ABAYE0090

8. UDP-N-acetylglucosamine 2-epimerase, EC 5.1.3.14
   UDP-N-acetyl-D-glucosamine ⇌ UDP-N-acetyl-D-mannosamine  (cytosol)
   Genes: ABAYE0969

9. UDP-N-acetyl-D-mannosamine oxidoreductase, EC 1.1.1.336
   H2O + 2 NAD+ + UDP-N-acetyl-D-mannosamine → 3 H+ + 2 NADH + UDP-N-acetyl-D-mannosaminouronate  (cytosol)
   Genes: ABAYE3815

10. UDP-N-acetylglucosamine 1-carboxyvinyltransferase, EC 2.5.1.7
   Phosphoenolpyruvate + UDP-N-acetyl-D-glucosamine → Phosphate + UDP-N-acetyl-3-O-(1-carboxyvinyl)-D-glucosamine  (cytosol)
   Genes: ABAYE3133

11. UDP-N-acetylenolpyruvoylglucosamine reductase, EC 1.3.1.98
   H+ + NADPH + UDP-N-acetyl-3-O-(1-carboxyvinyl)-D-glucosamine → NADP+ + UDP-N-acetylmuramate  (cytosol)
   Genes: ABAYE1526

12. UDP-N-acetylmuramoyl-L-alanine synthetase, EC 6.3.2.8
   L-Alanine + ATP C10H12N5O13P3 + UDP-N-acetylmuramate → ADP C10H12N5O10P2 + H+ + Phosphate + UDP-N-acetylmuramoyl-L-alanine  (cytosol)
   Genes: ABAYE0149

13. UDP-N-acetylmuramoyl-L-alanyl-D-glutamate synthetase, EC 6.3.2.9
   ATP C10H12N5O13P3 + D-Glutamate + UDP-N-acetylmuramoyl-L-alanine → ADP C10H12N5O10P2 + H+ + Phosphate + UDP-N-acetylmuramoyl-L-alanyl-D-glutamate  (cytosol)
   Genes: ABAYE3524

14. UDP-N-acetylmuramoyl-L-alanyl-D-glutamyl-meso-2,6-diaminopimelate synthetase, EC 6.3.2.13
   Meso-2,6-Diaminoheptanedioate + ATP C10H12N5O13P3 + UDP-N-acetylmuramoyl-L-alanyl-D-glutamate → ADP C10H12N5O10P2 + H+ + Phosphate + UDP-N-acetylmuramoyl-L-alanyl-D-gamma-glutamyl-meso-2,6-diaminopimelate  (cytosol)
   Genes: ABAYE0283

15. UDP-N-acetylmuramoyl-L-alanyl-D-glutamyl-meso-2,6-diaminopimeloyl-D-alanyl-D-alanine synthetase, EC 6.3.2.10
   D-Alanyl-D-alanine + ATP C10H12N5O13P3 + UDP-N-acetylmuramoyl-L-alanyl-D-gamma-glutamyl-meso-2,6-diaminopimelate → ADP C10H12N5O10P2 + H+ + Phosphate + UDP-N-acetylmuramoyl-L-alanyl-D-glutamyl-meso-2,6-diaminopimeloyl-D-alanyl-D-alanine  (cytosol)
   Genes: ABAYE0284

16. Phospho-N-acetylmuramoyl-pentapeptide-transferase (meso-2,6-diaminopimelate), EC 2.7.8.13
   Undecaprenyl phosphate + UDP-N-acetylmuramoyl-L-alanyl-D-glutamyl-meso-2,6-diaminopimeloyl-D-alanyl-D-alanine → Undecaprenyl-diphospho-N-acetylmuramoyl-L-alanyl-D-glutamyl-meso-2,6-diaminopimeloyl-D-alanyl-D-alanine + UMP C9H11N2O9P  (cytosol)
   Genes: ABAYE0285

17. UDP-N-acetylglucosamine-N-acetylmuramyl-(pentapeptide)pyrophosphoryl-undecaprenol N-acetylglucosamine transferase, EC 2.4.1.227
   UDP-N-acetyl-D-glucosamine + Undecaprenyl-diphospho-N-acetylmuramoyl-L-alanyl-D-glutamyl-meso-2,6-diaminopimeloyl-D-alanyl-D-alanine → H+ + Undecaprenyl-diphospho-N-acetylmuramoyl-(N-acetylglucosamine)-L-ala-D-glu-meso-2,6-diaminopimeloyl-D-ala-D-ala + UDP C9H11N2O12P2  (cytosol)
   Genes: ABAYE0148

18. Glucose-1-phosphate thymidylyltransferase, EC 2.7.7.24
   DTTP C10H13N2O14P3 + D-Glucose 1-phosphate + H+ → DTDPglucose + Diphosphate  (cytosol)

19. DTDPglucose 4,6-dehydratase, EC 4.2.1.46
   DTDPglucose → DTDP-4-dehydro-6-deoxy-D-glucose + H2O  (cytosol)

20. DTDP-4-dehydrorhamnose 3,5-epimerase, EC 5.1.3.13
   DTDP-4-dehydro-6-deoxy-D-glucose → DTDP-4-dehydro-6-deoxy-L-mannose  (cytosol)

21. DTDP-4-dehydrorhamnose reductase, EC 1.1.1.133
   DTDP-4-dehydro-6-deoxy-L-mannose + H+ + NADPH → DTDP-L-rhamnose + NADP+  (cytosol)

22. Ethanolamine ammonia-lyase, EC 4.3.1.7
   Ethanolamine → Acetaldehyde + Ammonium  (cytosol)
   Genes: ABAYE1457 and ABAYE1458

23. D-alanine-D-alanine ligase (reversible), EC 6.3.2.4
   2 D-Alanine + ATP C10H12N5O13P3 → ADP C10H12N5O10P2 + D-Alanyl-D-alanine + H+ + Phosphate  (cytosol)
   Genes: ABAYE0150

24. Undecaprenyl-diphosphatase
   H2O + Undecaprenyl diphosphate → H+ + Phosphate + Undecaprenyl phosphate  (cytosol)
   Genes: ABAYE0716